AGORA2 Staphylococcus aureus subsp aureus IS K: NAD metabolism
Organism: Staphylococcus aureus subsp aureus IS K
9 reactions and 6 genes.

reaction | equation | compartment | EC | gene rule | PMID
NADK: NAD Kinase | ATP + NAD+ -> ADP + H+ + NADP+ | cytosol | 2.7.1.23 | ISK_RS07635 | -
NADK2: NAD kinase (dTTP) | dTTP + NAD+ -> dTDP + H+ + NADP+ | cytosol | 2.7.1.23 | ISK_RS07635 | -
PNP: Purine-Nucleoside Phosphorylase | phosphate + N-Ribosylnicotinamide <-> H+ + Nicotinamide + alpha-D-Ribose 1-phosphate | cytosol | 2.4.2.-, 2.4.2.1 | ISK_RS03180 | -
NNAM: nicotinamidase | H2O + Nicotinamide -> Nicotinate + Ammonium | cytosol | 3.5.1.19 | ISK_RS10685 | -
NAPRT: NAPRTase | H+ + Nicotinate + 5-Phospho-alpha-D-ribose 1-diphosphate -> Nicotinate D-ribonucleotide + Diphosphate | cytosol | 2.4.2.11 | ISK_RS10705 | -
NNATr: Nicotinate-Nucleotide Adenylyltransferase | ATP + H+ + Nicotinate D-ribonucleotide -> Deamino-NAD+ + Diphosphate | cytosol | 2.7.7.1, 2.7.7.18 | 904791.3.1390_4.peg | -
NADS1: NAD synthase (nh3) | ATP + Deamino-NAD+ + Ammonium -> AMP + H+ + NAD+ + Diphosphate | cytosol | 6.3.1.5, 6.3.5.1 | 904791.3.168.peg | -
NNDMBRT: Nicotinate-nucleotide dimethylbenzimidazole phosphoribosyltransferase | 5,6-Dimethylbenzimidazole + Nicotinate D-ribonucleotide -> N1-(5-Phospho-alpha-D-ribosyl)-5,6-dimethylbenzimidazole + H+ + Nicotinate | cytosol | 2.4.2.21 | - | -
NP1_r: nucleotide phosphatase | H+ + Nicotinate + alpha-D-Ribose 1-phosphate <-> Nicotinate D-ribonucleoside + phosphate | cytosol | 2.4.2.1 | ISK_RS03180 | -